# Pentose phosphate pathway - Streptococcus sp. KHUD_015
KEGG pathway stku00030
Organism: Streptococcus sp. KHUD_015
Derived from the reference map by orthology, which does not show that the pathway is active here.
Only part of this genome's gene assignments is listed here.
Class: Metabolism > Carbohydrate metabolism

Pentose phosphate pathway, oxidative phase, glucose-6P => ribulose-5P (module M00006, partly present)
1. beta-D-Glucose 6-phosphate => D-Glucono-1,5-lactone 6-phosphate. Reaction R02736 or R10907.
2. D-Glucono-1,5-lactone 6-phosphate => 6-Phospho-D-gluconate. Reaction R02035.
3. 6-Phospho-D-gluconate => D-Ribulose 5-phosphate. 6-Phospho-D-gluconate + NADP+ <=> D-Ribulose 5-phosphate + CO2 + NADPH + H+ (R01528, EC 1.1.1.44). Catalysed by 6-phosphogluconate dehydrogenase: gndA (ACORHU_01810). Alternatively: 6-Phospho-D-gluconate + NAD+ <=> D-Ribulose 5-phosphate + CO2 + NADH + H+ (R10221, EC 1.1.1.343). Catalysed by 6-phosphogluconate dehydrogenase: gndA.

Further reactions
- D-Fructose 6-phosphate => D-Fructose 1,6-bisphosphate. ATP + D-Fructose 6-phosphate <=> ADP + D-Fructose 1,6-bisphosphate (R00756, EC 2.7.1.11). Catalysed by 6-phosphofructokinase 1: pfkA (ACORHU_04270).
